Microbial metabolism in diverse environments - Burkholderia stabilis (part 2 of 3)
KEGG pathway bstl01120
Organism: Burkholderia stabilis (Prokaryotes > Bacteria > Betaproteobacteria > Burkholderia)
Genes are placed on KEGG's reference pathway by orthology. The organism may not use every step.

Further reactions
- Acetate <=> Acetyl-CoA. ATP + Acetate + CoA <=> AMP + Diphosphate + Acetyl-CoA (R00235, EC 6.2.1.1). Catalysed by acetyl-CoA synthetase: BBJ41_05525, BBJ41_18025, BBJ41_24625, BBJ41_34800, BBJ41_38135.
- 10-Formyltetrahydrofolate <=> 5,10-Methenyltetrahydrofolate. 5,10-Methenyltetrahydrofolate + H2O <=> 10-Formyltetrahydrofolate + H+ (R01655, EC 3.5.4.9). Catalysed by methylenetetrahydrofolate dehydrogenase (NADP+) / methenyltetrahydrofolate cyclohydrolase: BBJ41_00340.
- 5,10-Methenyltetrahydrofolate <=> 5,10-Methylenetetrahydrofolate. 5,10-Methylenetetrahydrofolate + NADP+ <=> 5,10-Methenyltetrahydrofolate + NADPH (R01220, EC 1.5.1.5). Catalysed by methylenetetrahydrofolate dehydrogenase (NADP+) / methenyltetrahydrofolate cyclohydrolase: BBJ41_00340.
- 5,10-Methylenetetrahydrofolate <=> 5-Methyltetrahydrofolate. 5-Methyltetrahydrofolate + NAD+ <=> 5,10-Methylenetetrahydrofolate + NADH + H+ (R07168, EC 1.5.1.54). Catalysed by methylenetetrahydrofolate reductase (NADH): BBJ41_11020.
- Maleic acid <=> Fumarate (R01087, EC 5.2.1.1). Catalysed by maleate isomerase: BBJ41_25105.
- (2R)-3-Sulfolactate <=> 3-Sulfopyruvate. (2R)-3-Sulfolactate + NAD+ <=> 3-Sulfopyruvate + NADH + H+ (R07136, EC 1.1.1.37). Catalysed by malate dehydrogenase: BBJ41_32605.
- D-Galactonate <=> 2-Dehydro-3-deoxy-D-galactonate. D-Galactonate <=> 2-Dehydro-3-deoxy-D-galactonate + H2O (R03033, EC 4.2.1.6). Catalysed by galactonate dehydratase: BBJ41_15410, BBJ41_29320, BBJ41_35865.
- L-Aspartate <=> 4-Phospho-L-aspartate. ATP + L-Aspartate <=> ADP + 4-Phospho-L-aspartate (R00480, EC 2.7.2.4). Catalysed by aspartate kinase: BBJ41_01525.
- 4-Phospho-L-aspartate <=> L-Aspartate 4-semialdehyde. L-Aspartate 4-semialdehyde + Orthophosphate + NADP+ <=> 4-Phospho-L-aspartate + NADPH + H+ (R02291, EC 1.2.1.11). Catalysed by aspartate-semialdehyde dehydrogenase: BBJ41_18225.
- 2-Hydroxycyclohexane-1-carbonyl-CoA <=> 2-Oxocyclohexane-1-carbonyl-CoA. 2-Hydroxycyclohexane-1-carbonyl-CoA + NAD+ <=> 2-Oxocyclohexane-1-carbonyl-CoA + NADH + H+ (R05582, EC 1.1.1.-). Catalysed by 2-hydroxycyclohexanecarboxyl-CoA dehydrogenase: BBJ41_37840.
- L-Ribulose 5-phosphate <=> D-Xylulose 5-phosphate (R05850, EC 5.1.3.4). Catalysed by L-ribulose-5-phosphate 4-epimerase: BBJ41_30355.
- 2-Dehydro-3-deoxy-D-gluconate <=> 2-Dehydro-3-deoxy-6-phospho-D-gluconate. ATP + 2-Dehydro-3-deoxy-D-gluconate <=> ADP + 2-Dehydro-3-deoxy-6-phospho-D-gluconate (R01541, EC 2.7.1.45). Catalysed by 2-dehydro-3-deoxygluconokinase: BBJ41_03075, BBJ41_03335.
- 3-Oxopropanoate <=> Acetyl-CoA. 3-Oxopropanoate + CoA + NAD+ <=> Acetyl-CoA + CO2 + NADH + H+ (R00705, EC 1.2.1.18, 1.2.1.27). Catalysed by malonate-semialdehyde dehydrogenase (acetylating) / methylmalonate-semialdehyde dehydrogenase: BBJ41_04930, BBJ41_18730, BBJ41_20300, BBJ41_24620.
- 3-Oxopropanoate <=> Acetyl-CoA. 3-Oxopropanoate + CoA + NADP+ <=> Acetyl-CoA + CO2 + NADPH + H+ (R00706, EC 1.2.1.18). Catalysed by malonate-semialdehyde dehydrogenase (acetylating) / methylmalonate-semialdehyde dehydrogenase: BBJ41_04930, BBJ41_18730, BBJ41_20300, BBJ41_24620.
- Glycerone <=> Glycerone phosphate. ATP + Glycerone <=> ADP + Glycerone phosphate (R01011, EC 2.7.1.29). Catalysed by triose/dihydroxyacetone kinase / FAD-AMP lyase (cyclizing): BBJ41_34265.
- 6-Phospho-D-gluconate <=> 2-Dehydro-3-deoxy-6-phospho-D-gluconate. 6-Phospho-D-gluconate <=> 2-Dehydro-3-deoxy-6-phospho-D-gluconate + H2O (R02036, EC 4.2.1.12). Catalysed by phosphogluconate dehydratase: BBJ41_08950.
- (S)-Malate <=> Pyruvate + CO2. (S)-Malate + NADP+ <=> Pyruvate + CO2 + NADPH + H+ (R00216, EC 1.1.1.40). Catalysed by malate dehydrogenase (oxaloacetate-decarboxylating)(NADP+): BBJ41_09105, BBJ41_11255, BBJ41_30115.
- Nitrite <=> Ammonia. Ammonia + 3 NAD+ + 2 H2O <=> Nitrite + 3 NADH + 3 H+ (R00787, EC 1.7.1.15). Catalysed by nitrite reductase (NADH) large subunit: BBJ41_21790; nitrite reductase (NADH) small subunit: BBJ41_21785.
- Thiosulfate <=> Tetrathionate. 2 Thiosulfate + 2 Ferricytochrome c <=> Tetrathionate + 2 Ferrocytochrome c (R00029, EC 1.8.2.2). Catalysed by thiosulfate dehydrogenase: BBJ41_26165.
- Thiosulfate <=> Sulfate. Thiosulfate + 5 H2O + 8 Ferricytochrome c <=> 2 Sulfate + 8 Ferrocytochrome c + 10 H+ (R10151). Catalysed by sulfane dehydrogenase subunit SoxC: BBJ41_36650; S-disulfanyl-L-cysteine oxidoreductase SoxD: BBJ41_36645.
- Acetaldehyde <=> Acetate. Acetaldehyde + NAD+ + H2O <=> Acetate + NADH + H+ (R00710, EC 1.2.1.3). Catalysed by aldehyde dehydrogenase (NAD+): BBJ41_03200, BBJ41_16705, BBJ41_27060, BBJ41_29840, BBJ41_33740, BBJ41_37850, BBJ41_38025, BBJ41_38050, BBJ41_38165.
- Acetaldehyde <=> Acetate. Acetaldehyde + NADP+ + H2O <=> Acetate + NADPH + H+ (R00711, EC 1.2.1.-). Catalysed by aldehyde dehydrogenase: BBJ41_10240.
- Glycolaldehyde <=> Glycolate. Glycolaldehyde + NAD+ + H2O <=> Glycolate + NADH + H+ (R01333, EC 1.2.1.21). Catalysed by lactaldehyde dehydrogenase / glycolaldehyde dehydrogenase: BBJ41_29330.
- Glycolate <=> Glyoxylate. Glycolate + NADP+ <=> Glyoxylate + NADPH + H+ (R00465, EC 1.1.1.79). Catalysed by glyoxylate/hydroxypyruvate/2-ketogluconate reductase: BBJ41_03345, BBJ41_06620; glyoxylate/hydroxypyruvate reductase: BBJ41_13825.
- Glycolate <=> Glyoxylate. Glycolate + Oxygen <=> Glyoxylate + Hydrogen peroxide (R00475, EC 1.1.3.15). Catalysed by glycolate dehydrogenase FAD-linked subunit: BBJ41_08575, BBJ41_27860; glycolate dehydrogenase FAD-binding subunit: BBJ41_08580, BBJ41_27865; glycolate dehydrogenase iron-sulfur subunit: BBJ41_08585, BBJ41_27870.
- Glycolate <=> Glyoxylate. Glycolate + Acceptor <=> Glyoxylate + Reduced acceptor (R00476, EC 1.1.99.14). Catalysed by glycolate dehydrogenase FAD-linked subunit: BBJ41_08575, BBJ41_27860; glycolate dehydrogenase FAD-binding subunit: BBJ41_08580, BBJ41_27865; glycolate dehydrogenase iron-sulfur subunit: BBJ41_08585, BBJ41_27870.
- Glycolate <=> Glyoxylate. Glycolate + NAD+ <=> Glyoxylate + NADH + H+ (R00717, EC 1.1.1.29). Catalysed by glycerate dehydrogenase: BBJ41_03555.
- Succinate + 2-Hydroxy-2,4-pentadienoate <=> 2-Hydroxy-6-oxonona-2,4-diene-1,9-dioate. 2-Hydroxy-2,4-pentadienoate + Succinate <=> 2-Hydroxy-6-oxonona-2,4-diene-1,9-dioate + H2O (R02603, EC 3.7.1.14). Catalysed by 2-hydroxy-6-oxonona-2,4-dienedioate hydrolase: BBJ41_34115.
- Succinate <=> Succinyl-CoA. Succinyl-CoA + Acetate <=> Acetyl-CoA + Succinate (R10343, EC 2.8.3.18). Catalysed by succinyl-CoA:acetate CoA-transferase: BBJ41_19240.
- Fumarate + Acetoacetate <=> 4-Fumarylacetoacetate. Acetoacetate + Fumarate <=> 4-Fumarylacetoacetate + H2O (R01364, EC 3.7.1.2). Catalysed by fumarylacetoacetase: BBJ41_08070; fumarylacetoacetate (FAA) hydrolase: BBJ41_14090.
- (S)-Malate <=> Glyoxylate. (S)-Malate + CoA <=> Acetyl-CoA + H2O + Glyoxylate (R00472, EC 2.3.3.9). Catalysed by malate synthase: BBJ41_01655, BBJ41_27880.
- Pyruvate <=> Phosphoenolpyruvate. ATP + Pyruvate <=> ADP + Phosphoenolpyruvate (R00200, EC 2.7.1.40). Catalysed by pyruvate kinase: BBJ41_15670.
- 3-Phosphonopyruvate <=> Phosphonoacetaldehyde. 3-Phosphonopyruvate <=> Phosphonoacetaldehyde + CO2 (R04053, EC 4.1.1.82). Catalysed by phosphonopyruvate decarboxylase: BBJ41_19210.
- Phosphonoacetaldehyde <=> Phosphonoacetate. Phosphonoacetaldehyde + NAD+ + H2O <=> Phosphonoacetate + NADH + H+ (R04251, EC 1.2.1.-). Catalysed by phosphonoacetaldehyde dehydrogenase: BBJ41_12780, BBJ41_18915, BBJ41_26445.
- Phosphonoacetate <=> Acetate. Phosphonoacetate + H2O <=> Acetate + Orthophosphate (R00318, EC 3.11.1.2). Catalysed by phosphonoacetate hydrolase: BBJ41_12775, BBJ41_26450.
- Pyruvate <=> Acetyl-CoA. Pyruvate + CoA + NAD+ <=> Acetyl-CoA + CO2 + NADH + H+ (R00209, EC 1.2.1.104). Catalysed by pyruvate dehydrogenase E1 component: BBJ41_00355, BBJ41_23215, BBJ41_29210; dihydrolipoyl dehydrogenase: BBJ41_00365, BBJ41_04560, BBJ41_05910; pyruvate dehydrogenase E2 component (dihydrolipoyllysine-residue acetyltransferase): BBJ41_00360, BBJ41_02805.
- Pyruvate + Succinate semialdehyde <=> 2,4-Dihydroxyhept-2-enedioate. Succinate semialdehyde + Pyruvate <=> 2,4-Dihydroxyhept-2-enedioate (R01647, EC 4.1.2.52). Catalysed by 4-hydroxy-2-oxoheptanedioate aldolase: BBJ41_19900.
- Succinate semialdehyde <=> Succinate. Succinate semialdehyde + NAD+ + H2O <=> Succinate + NADH + H+ (R00713, EC 1.2.1.16). Catalysed by succinate-semialdehyde dehydrogenase / glutarate-semialdehyde dehydrogenase: BBJ41_20770, gabD, BBJ41_36940.
- Succinate semialdehyde <=> Succinate. Succinate semialdehyde + NADP+ + H2O <=> Succinate + NADPH + H+ (R00714, EC 1.2.1.16, 1.2.1.79). Catalysed by succinate-semialdehyde dehydrogenase / glutarate-semialdehyde dehydrogenase: BBJ41_20770, gabD, BBJ41_36940.
- (S)-3-Hydroxybutanoyl-CoA <=> Acetoacetyl-CoA. (S)-3-Hydroxybutanoyl-CoA + NADP+ <=> Acetoacetyl-CoA + NADPH + H+ (R01976, EC 1.1.1.157). Catalysed by 3-hydroxybutyryl-CoA dehydrogenase: BBJ41_21915, BBJ41_35585.
- 4-Methylcatechol <=> 3-Methyl-cis,cis-hexadienedioate. 4-Methylcatechol + Oxygen <=> 3-Methyl-cis,cis-hexadienedioate (R05299, EC 1.13.11.1). Catalysed by catechol 1,2-dioxygenase: BBJ41_31680, BBJ41_36445.
- 3-Methyl-cis,cis-hexadienedioate <=> 3-Methylmuconolactone (R09229, EC 5.5.1.1). Catalysed by muconate cycloisomerase: BBJ41_31685, BBJ41_36440.
- Oxaloacetate <=> Phosphoenolpyruvate. GTP + Oxaloacetate <=> GDP + Phosphoenolpyruvate + CO2 (R00431, EC 4.1.1.32). Catalysed by phosphoenolpyruvate carboxykinase (GTP): BBJ41_21125.
- Oxaloacetate <=> Phosphoenolpyruvate. ITP + Oxaloacetate <=> IDP + Phosphoenolpyruvate + CO2 (R00726, EC 4.1.1.32). Catalysed by phosphoenolpyruvate carboxykinase (GTP): BBJ41_21125.
- Adipyl-CoA <=> 5-Carboxy-2-pentenoyl-CoA. Adipyl-CoA + FAD <=> 5-Carboxy-2-pentenoyl-CoA + FADH2 (R06943, EC 1.3.99.-). Catalysed by acyl-CoA dehydrogenase: BBJ41_38115.
- L-Glutamate <=> L-Glutamine. 2 L-Glutamate + NADP+ <=> L-Glutamine + 2-Oxoglutarate + NADPH + H+ (R00114, EC 1.4.1.13). Catalysed by glutamate synthase (NADPH) large chain: BBJ41_11740; glutamate synthase (NADPH) small chain: gltD.
- L-Glutamate <=> 2-Oxoglutarate. L-Glutamate + NAD+ + H2O <=> 2-Oxoglutarate + Ammonia + NADH + H+ (R00243, EC 1.4.1.2, 1.4.1.3). Catalysed by glutamate dehydrogenase (NAD(P)+): BBJ41_08905; glutamate dehydrogenase: BBJ41_22705.
- 2-Oxoglutarate <=> Succinyl-CoA. 2-Oxoglutarate + CoA + NAD+ <=> Succinyl-CoA + CO2 + NADH + H+ (R08549, EC 1.2.1.105). Catalysed by 2-oxoglutarate dehydrogenase E1 component: BBJ41_04570, BBJ41_36815; dihydrolipoyl dehydrogenase: BBJ41_00365, BBJ41_04560, BBJ41_05910; 2-oxoglutarate dehydrogenase E2 component (dihydrolipoamide succinyltransferase): BBJ41_04565.
- 4-Aminobutanoate <=> Succinate semialdehyde. 4-Aminobutanoate + 2-Oxoglutarate <=> Succinate semialdehyde + L-Glutamate (R01648, EC 2.6.1.19). Catalysed by 4-aminobutyrate aminotransferase: BBJ41_26825.
- L-Glutamate <=> L-Glutamyl-tRNA(Glu). tRNA(Glu) + L-Glutamate + ATP <=> L-Glutamyl-tRNA(Glu) + Diphosphate + AMP (R05578, EC 6.1.1.17). Catalysed by glutamyl-tRNA synthetase: BBJ41_01600.
- L-Glutamyl-tRNA(Glu) <=> (S)-4-Amino-5-oxopentanoate. L-Glutamyl-tRNA(Glu) + NADPH + H+ <=> (S)-4-Amino-5-oxopentanoate + tRNA(Glu) + NADP+ (R04109, EC 1.2.1.70). Catalysed by glutamyl-tRNA reductase: BBJ41_12325.
- (S)-4-Amino-5-oxopentanoate <=> 5-Aminolevulinate. 5-Aminolevulinate <=> (S)-4-Amino-5-oxopentanoate (R02272, EC 5.4.3.8). Catalysed by glutamate-1-semialdehyde 2,1-aminomutase: BBJ41_07395, BBJ41_18440, BBJ41_27740.
- 5-Aminolevulinate <=> Porphobilinogen. 2 5-Aminolevulinate <=> Porphobilinogen + 2 H2O (R00036, EC 4.2.1.24). Catalysed by porphobilinogen synthase: BBJ41_11615.
- Porphobilinogen <=> Hydroxymethylbilane. 4 Porphobilinogen + H2O <=> Hydroxymethylbilane + 4 Ammonia (R00084, EC 2.5.1.61). Catalysed by hydroxymethylbilane synthase: BBJ41_16670.
- Hydroxymethylbilane <=> Uroporphyrinogen III. Hydroxymethylbilane <=> Uroporphyrinogen III + H2O (R03165, EC 4.2.1.75). Catalysed by uroporphyrinogen III methyltransferase / synthase: BBJ41_16675.
- Uroporphyrinogen III <=> Precorrin 2. 2 S-Adenosyl-L-methionine + Uroporphyrinogen III <=> 2 S-Adenosyl-L-homocysteine + Precorrin 2 (R03194, EC 2.1.1.107). Catalysed by uroporphyrin-III C-methyltransferase: BBJ41_03780, BBJ41_16440, BBJ41_21800; uroporphyrinogen III methyltransferase / synthase: BBJ41_16675.
- Isocitrate <=> Glyoxylate. Isocitrate <=> Succinate + Glyoxylate (R00479, EC 4.1.3.1). Catalysed by isocitrate/methylisocitrate lyase: BBJ41_01675, BBJ41_30105.
- 3-Phospho-D-glycerate <=> 3-Phosphonooxypyruvate. 3-Phospho-D-glycerate + NAD+ <=> 3-Phosphonooxypyruvate + NADH + H+ (R01513, EC 1.1.1.95). Catalysed by D-3-phosphoglycerate dehydrogenase / 2-oxoglutarate reductase: BBJ41_12920, BBJ41_21940, BBJ41_23425.
- D-Glyceraldehyde 3-phosphate <=> 3-Phospho-D-glycerate. D-Glyceraldehyde 3-phosphate + NADP+ + H2O <=> 3-Phospho-D-glycerate + NADPH + H+ (R01058, EC 1.2.1.9). Catalysed by glyceraldehyde-3-phosphate dehydrogenase (NADP+): BBJ41_30005.
- Glycerone phosphate <=> Methylglyoxal. Glycerone phosphate <=> Methylglyoxal + Orthophosphate (R01016, EC 4.2.3.3). Catalysed by methylglyoxal synthase: BBJ41_17495.
- D-Fructose 6-phosphate <=> D-Erythrose 4-phosphate. D-Fructose 6-phosphate + Orthophosphate <=> Acetyl phosphate + D-Erythrose 4-phosphate + H2O (R00761, EC 4.1.2.22). Catalysed by xylulose-5-phosphate/fructose-6-phosphate phosphoketolase: BBJ41_36970.
- D-Ribose 5-phosphate <=> 5-Phospho-alpha-D-ribose 1-diphosphate. ATP + D-Ribose 5-phosphate <=> AMP + 5-Phospho-alpha-D-ribose 1-diphosphate (R01049, EC 2.7.6.1). Catalysed by ribose-phosphate pyrophosphokinase: BBJ41_14750.
- L-Lysine <=> N6-Hydroxy-L-lysine. L-Lysine + Oxygen + NADPH + H+ <=> N6-Hydroxy-L-lysine + NADP+ + H2O (R00448, EC 1.14.13.59). Catalysed by lysine N6-hydroxylase: BBJ41_34310.
- N6-Hydroxy-L-lysine <=> N6-Acetyl-N6-hydroxy-L-lysine. Acetyl-CoA + N6-Hydroxy-L-lysine <=> CoA + N6-Acetyl-N6-hydroxy-L-lysine (R03168, EC 2.3.1.102). Catalysed by acetyl CoA:N6-hydroxylysine acetyl transferase: BBJ41_03830, BBJ41_03850.
- D-Lysine <=> 6-Amino-2-oxohexanoate. D-Lysine + 2-Oxo acid <=> 6-Amino-2-oxohexanoate + D-Amino acid (R02851, EC 2.6.1.21). Catalysed by D-alanine transaminase: BBJ41_14190.
- Delta1-Piperideine-2-carboxylate <=> L-Pipecolate. L-Pipecolate + NAD+ <=> Delta1-Piperideine-2-carboxylate + NADH + H+ (R02201, EC 1.5.1.1). Catalysed by 1-piperideine-2-carboxylate/1-pyrroline-2-carboxylate reductase [NAD(P)H]: BBJ41_20490.
- L-Serine <=> O-Acetyl-L-serine. L-Serine + Acetyl-CoA <=> O-Acetyl-L-serine + CoA (R00586, EC 2.3.1.30). Catalysed by serine O-acetyltransferase: BBJ41_01480, BBJ41_28245, BBJ41_30290.
- L-Serine <=> 5,10-Methylenetetrahydromethanopterin. L-Serine + 5,6,7,8-Tetrahydromethanopterin <=> 5,10-Methylenetetrahydromethanopterin + Glycine + H2O (R09099, EC 2.1.2.1). Catalysed by glycine hydroxymethyltransferase: glyA.
- 2-Phospho-D-glycerate <=> 3-Phospho-D-glycerate (R01518, EC 5.4.2.11). Catalysed by 2,3-bisphosphoglycerate-dependent phosphoglycerate mutase: gpmA (BBJ41_14355); 2,3-bisphosphoglycerate-dependent phosphoglycerate mutase: BBJ41_08820.
- alpha-D-Glucose 6-phosphate <=> beta-D-Fructose 6-phosphate (R02740, EC 5.3.1.9). Catalysed by glucose-6-phosphate isomerase: BBJ41_02365.
- Toluate <=> cis-1,2-Dihydroxy-4-methylcyclohexa-3,5-diene-1-carboxylate. Toluate + Oxygen + NADPH + H+ <=> cis-1,2-Dihydroxy-4-methylcyclohexa-3,5-diene-1-carboxylate + NADP+ (R05291, EC 1.14.12.-). Catalysed by benzoate/toluate 1,2-dioxygenase subunit alpha: BBJ41_36450; benzoate/toluate 1,2-dioxygenase subunit beta: BBJ41_36455; benzoate/toluate 1,2-dioxygenase reductase component: BBJ41_36460.
- cis-1,2-Dihydroxy-4-methylcyclohexa-3,5-diene-1-carboxylate <=> 4-Methylcatechol. cis-1,2-Dihydroxy-4-methylcyclohexa-3,5-diene-1-carboxylate + NADP+ <=> 4-Methylcatechol + CO2 + NADPH + H+ (R05293, EC 1.3.1.67). Catalysed by dihydroxycyclohexadiene carboxylate dehydrogenase: benD.
- Homogentisate <=> 4-Maleylacetoacetate. Homogentisate + Oxygen <=> 4-Maleylacetoacetate (R02519, EC 1.13.11.5). Catalysed by homogentisate 1,2-dioxygenase: BBJ41_08075.
- 4-Maleylacetoacetate <=> 4-Fumarylacetoacetate (R03181, EC 5.2.1.2). Catalysed by maleylacetoacetate isomerase: BBJ41_14710, BBJ41_19355.
- Benzene-1,2,4-triol <=> 2-Maleylacetate. Benzene-1,2,4-triol + Oxygen <=> 2-Maleylacetate (R03891, EC 1.13.11.37). Catalysed by hydroxyquinol 1,2-dioxygenase: BBJ41_05385, BBJ41_36155.
- Benzene-1,2,4-triol <=> 3-Hydroxy-cis,cis-muconate. Benzene-1,2,4-triol + Oxygen <=> 3-Hydroxy-cis,cis-muconate (R04061, EC 1.13.11.37). Catalysed by hydroxyquinol 1,2-dioxygenase: BBJ41_05385, BBJ41_36155.
- 2,5-Dihydroxybenzoate <=> Maleylpyruvate. 2,5-Dihydroxybenzoate + Oxygen <=> Maleylpyruvate (R02656, EC 1.13.11.4). Catalysed by gentisate 1,2-dioxygenase: BBJ41_19345.
- 3-Fumarylpyruvate <=> Fumarate + Pyruvate. 3-Fumarylpyruvate + H2O <=> Fumarate + Pyruvate (R01085, EC 3.7.1.20, 3.7.1.5). Catalysed by acylpyruvate hydrolase: BBJ41_22450; fumarylpyruvate hydrolase: BBJ41_19350, BBJ41_21830.
- 4-Hydroxybenzoate <=> Phenol. 4-Hydroxybenzoate <=> Phenol + CO2 (R01238, EC 4.1.1.61). Catalysed by flavin prenyltransferase: BBJ41_12305, BBJ41_25085; vanillate/4-hydroxybenzoate decarboxylase subunit D: BBJ41_37890.
- 3,4-Dihydroxybenzoate <=> 3-Carboxy-cis,cis-muconate. 3,4-Dihydroxybenzoate + Oxygen <=> 3-Carboxy-cis,cis-muconate (R01631, EC 1.13.11.3). Catalysed by protocatechuate 3,4-dioxygenase, alpha subunit: BBJ41_19475; protocatechuate 3,4-dioxygenase, beta subunit: BBJ41_19480.
- Formate <=> CO2. Formate + NAD+ <=> H+ + CO2 + NADH (R00519, EC 1.17.1.9). Catalysed by formate dehydrogenase: BBJ41_36330; formate dehydrogenase major subunit: BBJ41_07005, BBJ41_18365, BBJ41_18370; formate dehydrogenase iron-sulfur subunit: BBJ41_07000, BBJ41_18375; formate dehydrogenase subunit delta: BBJ41_07010; formate dehydrogenase subunit gamma: BBJ41_06995, BBJ41_18380.
- 4-Hydroxybenzoate <=> 3,4-Dihydroxybenzoate. 4-Hydroxybenzoate + Oxygen + NADPH + H+ <=> 3,4-Dihydroxybenzoate + NADP+ + H2O (R01298, EC 1.14.13.2). Catalysed by p-hydroxybenzoate 3-monooxygenase: BBJ41_28265.
- 3-Hydroxybenzoate <=> 2,5-Dihydroxybenzoate. 3-Hydroxybenzoate + Oxygen + NADH + H+ <=> 2,5-Dihydroxybenzoate + NAD+ + H2O (R02589, EC 1.14.13.24). Catalysed by 3-hydroxybenzoate 6-monooxygenase: BBJ41_19360.
- Benzoate <=> (1R,6S)-1,6-Dihydroxycyclohexa-2,4-diene-1-carboxylate. Benzoate + NADPH + H+ + Oxygen <=> (1R,6S)-1,6-Dihydroxycyclohexa-2,4-diene-1-carboxylate + NADP+ (R05622, EC 1.14.12.10). Catalysed by benzoate/toluate 1,2-dioxygenase subunit alpha: BBJ41_36450; benzoate/toluate 1,2-dioxygenase subunit beta: BBJ41_36455; benzoate/toluate 1,2-dioxygenase reductase component: BBJ41_36460.
- 2,3-Dihydroxytoluene <=> 2-Hydroxy-6-keto-2,4-heptadienoate. 2,3-Dihydroxytoluene + Oxygen <=> 2-Hydroxy-6-keto-2,4-heptadienoate (R04089, EC 1.13.11.2). Catalysed by catechol 2,3-dioxygenase: BBJ41_10495.
- Methylamine <=> Formaldehyde. Methylamine + H2O + 2 Amicyanin <=> Formaldehyde + Ammonia + 2 Reduced amicyanin + 2 H+ (R00606, EC 1.4.9.1). Catalysed by methylamine dehydrogenase light chain: BBJ41_25375, BBJ41_34670; methylamine dehydrogenase heavy chain: BBJ41_25390, BBJ41_34655.
- Formaldehyde <=> Formate. Formaldehyde + NAD+ + H2O <=> Formate + NADH + H+ (R00604, EC 1.2.1.46). Catalysed by glutathione-independent formaldehyde dehydrogenase: BBJ41_25535.
- S-(Hydroxymethyl)glutathione <=> S-Formylglutathione. S-(Hydroxymethyl)glutathione + NAD+ <=> S-Formylglutathione + NADH + H+ (R06983, EC 1.1.1.284). Catalysed by S-(hydroxymethyl)glutathione dehydrogenase / alcohol dehydrogenase: BBJ41_15785, BBJ41_37820.
- S-Formylglutathione <=> Formate. S-Formylglutathione + H2O <=> Formate + Glutathione (R00527, EC 3.1.2.12). Catalysed by S-formylglutathione hydrolase: BBJ41_15790.
- Formaldehyde <=> 5,10-Methylenetetrahydromethanopterin. 5,6,7,8-Tetrahydromethanopterin + Formaldehyde <=> 5,10-Methylenetetrahydromethanopterin + H2O (R08058, EC 4.2.1.147). Catalysed by 5,6,7,8-tetrahydromethanopterin hydro-lyase: BBJ41_29385.
- Toluene <=> o-Cresol. Toluene + Oxygen + NADH + H+ <=> o-Cresol + NAD+ + H2O (R03560, EC 1.14.13.243). Catalysed by phenol/toluene 2-monooxygenase (NADH) P3/A3: BBJ41_10475; phenol/toluene 2-monooxygenase (NADH) P1/A1: BBJ41_10465; phenol/toluene 2-monooxygenase (NADH) P2/A2: BBJ41_10470; phenol/toluene 2-monooxygenase (NADH) P4/A4: BBJ41_10480; phenol/toluene 2-monooxygenase (NADH) P5/A5: BBJ41_10485; phenol/toluene 2-monooxygenase (NADH) P0/A0: BBJ41_10460.
- o-Cresol <=> 2,3-Dihydroxytoluene. o-Cresol + Oxygen + NADH + H+ <=> 2,3-Dihydroxytoluene + NAD+ + H2O (R03608, EC 1.14.13.243). Catalysed by phenol/toluene 2-monooxygenase (NADH) P3/A3: BBJ41_10475; phenol/toluene 2-monooxygenase (NADH) P1/A1: BBJ41_10465; phenol/toluene 2-monooxygenase (NADH) P2/A2: BBJ41_10470; phenol/toluene 2-monooxygenase (NADH) P4/A4: BBJ41_10480; phenol/toluene 2-monooxygenase (NADH) P5/A5: BBJ41_10485; phenol/toluene 2-monooxygenase (NADH) P0/A0: BBJ41_10460.
- Toluene <=> 3-Cresol. Toluene + Oxygen + NADPH + H+ <=> 3-Cresol + NADP+ + H2O (R03562, EC 1.14.13.-). Catalysed by toluene monooxygenase system protein A: BBJ41_10535; toluene monooxygenase system protein B: BBJ41_10540; toluene monooxygenase system ferredoxin subunit: BBJ41_10545; toluene monooxygenase system protein D: BBJ41_10550; toluene monooxygenase system protein E: BBJ41_10555.
- 3-Hydroxybenzaldehyde <=> 3-Hydroxybenzoate. 3-Hydroxybenzaldehyde + NAD+ + H2O <=> 3-Hydroxybenzoate + NADH + H+ (R07667, EC 1.2.1.28). Catalysed by benzaldehyde dehydrogenase (NAD): BBJ41_15895.
- Toluene <=> 4-Cresol. Toluene + NADH + H+ + Oxygen <=> 4-Cresol + NAD+ + H2O (R05666, EC 1.14.13.236). Catalysed by toluene monooxygenase system protein A: BBJ41_10535; toluene monooxygenase system protein B: BBJ41_10540; toluene monooxygenase system ferredoxin subunit: BBJ41_10545; toluene monooxygenase system protein D: BBJ41_10550; toluene monooxygenase system protein E: BBJ41_10555.
- 4-Hydroxybenzaldehyde <=> 4-Hydroxybenzoate. 4-Hydroxybenzaldehyde + NAD+ + H2O <=> 4-Hydroxybenzoate + NADH + H+ (R01293, EC 1.2.1.28). Catalysed by benzaldehyde dehydrogenase (NAD): BBJ41_15895.
- D-Gluconic acid <=> 6-Phospho-D-gluconate. ATP + D-Gluconic acid <=> ADP + 6-Phospho-D-gluconate (R01737, EC 2.7.1.12). Catalysed by gluconokinase: BBJ41_08935.
- D-Gluconic acid <=> 2-Keto-D-gluconic acid. D-Gluconic acid + NADP+ <=> 2-Keto-D-gluconic acid + NADPH + H+ (R01739, EC 1.1.1.215). Catalysed by glyoxylate/hydroxypyruvate/2-ketogluconate reductase: BBJ41_03345, BBJ41_06620.
- D-Gluconic acid <=> 2-Keto-D-gluconic acid. D-Gluconic acid + FAD <=> 2-Keto-D-gluconic acid + FADH2 (R01741, EC 1.1.99.3). Catalysed by gluconate 2-dehydrogenase alpha chain: BBJ41_19825, BBJ41_22440; gluconate 2-dehydrogenase gamma chain: BBJ41_19820, BBJ41_22435.
- 2-Dehydro-3-deoxy-D-gluconate <=> (4S)-4,6-Dihydroxy-2,5-dioxohexanoate. 2-Dehydro-3-deoxy-D-gluconate + NAD+ <=> (4S)-4,6-Dihydroxy-2,5-dioxohexanoate + NADH + H+ (R01542, EC 1.1.1.127). Catalysed by 2-dehydro-3-deoxy-D-gluconate 5-dehydrogenase: BBJ41_25540, BBJ41_28650.
- L-Aspartate 4-semialdehyde <=> (2S,4S)-4-Hydroxy-2,3,4,5-tetrahydrodipicolinate. L-Aspartate 4-semialdehyde + Pyruvate <=> (2S,4S)-4-Hydroxy-2,3,4,5-tetrahydrodipicolinate + H2O (R10147, EC 4.3.3.7). Catalysed by 4-hydroxy-tetrahydrodipicolinate synthase: BBJ41_00565, BBJ41_13875, BBJ41_27650, BBJ41_34015.
- 2-Oxohept-3-enedioate <=> 2,4-Dihydroxyhept-2-enedioate. 2-Oxohept-3-enedioate + H2O <=> 2,4-Dihydroxyhept-2-enedioate (R04132, EC 4.2.1.-). Catalysed by 2-oxo-hept-3-ene-1,7-dioate hydratase: BBJ41_19895.
- 3-Hydroxypimeloyl-CoA <=> 3-Oxopimeloyl-CoA. 3-Hydroxypimeloyl-CoA + NAD+ <=> 3-Oxopimeloyl-CoA + NADH + H+ (R05305, EC 1.1.1.35). Catalysed by 3-hydroxyacyl-CoA dehydrogenase: BBJ41_02420, BBJ41_14245, BBJ41_15175.
- 3-Oxopimeloyl-CoA <=> Glutaryl-CoA. 3-Oxopimeloyl-CoA + CoA <=> Glutaryl-CoA + Acetyl-CoA (R05586, EC 2.3.1.16). Catalysed by acetyl-CoA acyltransferase: BBJ41_15180.
- Xanthine <=> Urate. Xanthine + NAD+ + H2O <=> Urate + NADH + H+ (R02103, EC 1.17.1.4). Catalysed by xanthine dehydrogenase small subunit: BBJ41_08010; xanthine dehydrogenase large subunit: BBJ41_08005; xanthine dehydrogenase YagT iron-sulfur-binding subunit: BBJ41_20955.
- 5-Hydroxyisourate <=> 5-Hydroxy-2-oxo-4-ureido-2,5-dihydro-1H-imidazole-5-carboxylate. 5-Hydroxyisourate + H2O <=> 5-Hydroxy-2-oxo-4-ureido-2,5-dihydro-1H-imidazole-5-carboxylate (R06601, EC 3.5.2.17). Catalysed by 5-hydroxyisourate hydrolase: BBJ41_02145.
- (S)-Allantoin <=> Allantoate. (S)-Allantoin + H2O <=> Allantoate (R02425, EC 3.5.2.5). Catalysed by allantoinase: BBJ41_28550; allantoinase: BBJ41_02095.
- Allantoate <=> (S)-Ureidoglycolate + Urea. Allantoate + H2O <=> (S)-Ureidoglycolate + Urea (R02422, EC 3.5.3.4). Catalysed by allantoicase: BBJ41_02105, BBJ41_09015.
- Urea <=> HCO3- + Ammonia. Urea + 2 H2O <=> HCO3- + 2 Ammonia (R13420, EC 3.5.1.5). Catalysed by urease subunit alpha: BBJ41_07645; urease subunit beta: BBJ41_07640; urease subunit gamma: BBJ41_07635.
- Ammonia <=> L-Glutamine. ATP + L-Glutamate + Ammonia <=> ADP + Orthophosphate + L-Glutamine (R00253, EC 6.3.1.2). Catalysed by glutamine synthetase: BBJ41_00100, BBJ41_00290, BBJ41_13635, BBJ41_24205.
- (S)-Ureidoglycine <=> (S)-Ureidoglycolate. (S)-Ureidoglycine + H2O <=> (S)-Ureidoglycolate + Ammonia (R05554, EC 3.5.3.26). Catalysed by (S)-ureidoglycine aminohydrolase: BBJ41_27070.
- (S)-Allantoin <=> (R)(-)-Allantoin (R03925, EC 5.1.99.3). Catalysed by allantoin racemase: BBJ41_02090, BBJ41_18700.
- Urate <=> 5-Hydroxyisourate. Urate + NADH + H+ + Oxygen <=> 5-Hydroxyisourate + NAD+ + H2O (R09514, EC 1.14.13.113). Catalysed by FAD-dependent urate hydroxylase: BBJ41_30665.
- Acrylic acid <=> Propenoyl-CoA. Acetyl-CoA + Acrylic acid <=> Acetate + Propenoyl-CoA (R05509, EC 2.8.3.12). Catalysed by glutaconate CoA-transferase, subunit B: BBJ41_21465.
- Acrylic acid <=> Acrylamide. Acrylic acid + Ammonia <=> Acrylamide + H2O (R05551, EC 3.5.1.4). Catalysed by amidase: BBJ41_11025, BBJ41_15450, amiE (BBJ41_19565), BBJ41_21175, BBJ41_22735, BBJ41_30245, BBJ41_30840, BBJ41_32695, BBJ41_36825.
- Sulfite <=> Sulfate. Sulfite + Quinone + H2O <=> Sulfate + Hydroquinone (R11487, EC 1.8.5.6). Catalysed by sulfite dehydrogenase (quinone) subunit SoeA: BBJ41_18850; sulfite dehydrogenase (quinone) subunit SoeB: BBJ41_18855; sulfite dehydrogenase (quinone) subunit SoeC: BBJ41_18860.
- O-Succinyl-L-homoserine + Hydrogen sulfide <=> L-Homocysteine + Succinate (R01288, EC 2.5.1.-). Catalysed by O-succinylhomoserine sulfhydrylase: BBJ41_18290.
- S-Sulfanylglutathione <=> Sulfite. S-Sulfanylglutathione + Oxygen + H2O <=> Glutathione + Sulfite (R08678, EC 1.13.11.18). Catalysed by sulfur dioxygenase: BBJ41_27200.
- 3-Oxoadipate <=> 2-Maleylacetate. 3-Oxoadipate + NAD+ <=> 2-Maleylacetate + NADH + H+ (R02988, EC 1.3.1.32). Catalysed by maleylacetate reductase: BBJ41_05395, BBJ41_29845, BBJ41_36165.
- 3-Oxoadipate <=> 2-Maleylacetate. 3-Oxoadipate + NADP+ <=> 2-Maleylacetate + NADPH + H+ (R02989, EC 1.3.1.32). Catalysed by maleylacetate reductase: BBJ41_05395, BBJ41_29845, BBJ41_36165.
- 3-Oxoadipate <=> 3-Oxoadipyl-CoA. Succinyl-CoA + 3-Oxoadipate <=> Succinate + 3-Oxoadipyl-CoA (R02990, EC 2.8.3.6). Catalysed by 3-oxoadipate CoA-transferase, alpha subunit: BBJ41_28270; 3-oxoadipate CoA-transferase, beta subunit: BBJ41_28275.
- Methanethiol <=> Hydrogen sulfide. Methanethiol + Oxygen + H2O <=> Hydrogen sulfide + Formaldehyde + Hydrogen peroxide (R01851, EC 1.8.3.4). Catalysed by methanethiol oxidase: BBJ41_15940.
- Thiosulfate <=> Sulfite. Thiosulfate + Cyanide ion <=> Sulfite + Thiocyanate (R01931, EC 2.8.1.1). Catalysed by thiosulfate/3-mercaptopyruvate sulfurtransferase: BBJ41_32240.
- Carbamoyl phosphate <=> Ammonia + CO2. ATP + Ammonia + HCO3- <=> ADP + Carbamoyl phosphate + H2O (R00150, EC 2.7.2.2). Catalysed by carbamate kinase: BBJ41_37185.
- D-Glucose 1-phosphate <=> UDP-glucose. UTP + D-Glucose 1-phosphate <=> Diphosphate + UDP-glucose (R00289, EC 2.7.7.9). Catalysed by UTP--glucose-1-phosphate uridylyltransferase: BBJ41_04890, BBJ41_18330, BBJ41_37715.
- UDP-glucose <=> UDP-glucuronate. UDP-glucose + H2O + 2 NAD+ <=> UDP-glucuronate + 2 NADH + 2 H+ (R00286, EC 1.1.1.22). Catalysed by UDPglucose 6-dehydrogenase: BBJ41_06900, BBJ41_23860, BBJ41_31970.
- O-Phospho-L-serine <=> L-Serine. O-Phospho-L-serine + H2O <=> L-Serine + Orthophosphate (R00582, EC 3.1.3.3). Catalysed by phosphoserine phosphatase: BBJ41_03095.
- (R)-Lactate <=> Pyruvate. (R)-Lactate + NAD+ <=> Pyruvate + NADH + H+ (R00704, EC 1.1.1.28). Catalysed by D-lactate dehydrogenase: BBJ41_08050.
- Ethanol <=> Acetaldehyde. Ethanol + NADP+ <=> Acetaldehyde + NADPH + H+ (R00746, EC 1.1.1.2). Catalysed by alcohol dehydrogenase (NADP+): BBJ41_13065.
- Ethanol <=> Acetaldehyde. Ethanol + NAD+ <=> Acetaldehyde + NADH + H+ (R00754, EC 1.1.1.1). Catalysed by S-(hydroxymethyl)glutathione dehydrogenase / alcohol dehydrogenase: BBJ41_15785, BBJ41_37820; alcohol dehydrogenase, propanol-preferring: BBJ41_21045, BBJ41_36925, BBJ41_37035.
- D-Fructose 1-phosphate <=> Glycerone phosphate. D-Fructose 1-phosphate <=> Glycerone phosphate + D-Glyceraldehyde (R02568, EC 4.1.2.13). Catalysed by fructose-bisphosphate aldolase, class II: BBJ41_15675.
- alpha-D-Glucose <=> beta-D-Glucose (R01602, EC 5.1.3.3). Catalysed by aldose 1-epimerase: BBJ41_09135, BBJ41_31460.
- beta-D-Glucose <=> beta-D-Glucose 6-phosphate. ATP + beta-D-Glucose <=> ADP + beta-D-Glucose 6-phosphate (R01600, EC 2.7.1.2). Catalysed by glucokinase: BBJ41_07380.
- alpha-D-Glucose <=> alpha-D-Glucose 6-phosphate. ATP + alpha-D-Glucose <=> ADP + alpha-D-Glucose 6-phosphate (R01786, EC 2.7.1.2). Catalysed by glucokinase: BBJ41_07380.
- D-Glucose 1-phosphate <=> alpha-D-Glucose 6-phosphate (R00959, EC 5.4.2.2). Catalysed by phosphomannomutase / phosphoglucomutase: BBJ41_07680.
- Butanal <=> Butanoyl-CoA. Butanal + CoA + NAD+ <=> Butanoyl-CoA + NADH + H+ (R01172, EC 1.2.1.10, 1.2.1.87). Catalysed by acetaldehyde dehydrogenase: BBJ41_34075, BBJ41_34130; acetaldehyde/propanal dehydrogenase: BBJ41_10515, BBJ41_21345.
- Butanoyl-CoA <=> Crotonoyl-CoA. Butanoyl-CoA + NAD+ <=> Crotonoyl-CoA + NADH + H+ (R01171, EC 1.3.1.44). Catalysed by enoyl-[acyl-carrier protein] reductase / trans-2-enoyl-CoA reductase (NAD+): BBJ41_27130.
- myo-Inositol <=> 2,4,6/3,5-Pentahydroxycyclohexanone. myo-Inositol + NAD+ <=> 2,4,6/3,5-Pentahydroxycyclohexanone + NADH + H+ (R01183, EC 1.1.1.18). Catalysed by myo-inositol 2-dehydrogenase / D-chiro-inositol 1-dehydrogenase: BBJ41_04950.
- 2,4,6/3,5-Pentahydroxycyclohexanone <=> 3D-3,5/4-Trihydroxycyclohexane-1,2-dione. 2,4,6/3,5-Pentahydroxycyclohexanone <=> 3D-3,5/4-Trihydroxycyclohexane-1,2-dione + H2O (R02782, EC 4.2.1.44). Catalysed by inosose dehydratase: BBJ41_04945, BBJ41_04985.
- 3D-3,5/4-Trihydroxycyclohexane-1,2-dione <=> 5-Deoxy-D-glucuronate. 3D-3,5/4-Trihydroxycyclohexane-1,2-dione + H2O <=> 5-Deoxy-D-glucuronate (R08603, EC 3.7.1.22). Catalysed by 3D-(3,5/4)-trihydroxycyclohexane-1,2-dione acylhydrolase (decyclizing): BBJ41_04980.
- 5-Deoxy-D-glucuronate <=> 2-Deoxy-5-keto-D-gluconic acid (R08503, EC 5.3.1.30). Catalysed by 5-deoxy-glucuronate isomerase: BBJ41_04990.
- 2-Deoxy-5-keto-D-gluconic acid <=> 2-Deoxy-5-keto-D-gluconic acid 6-phosphate. 2-Deoxy-5-keto-D-gluconic acid + ATP <=> 2-Deoxy-5-keto-D-gluconic acid 6-phosphate + ADP (R05661, EC 2.7.1.92). Catalysed by 5-dehydro-2-deoxygluconokinase: BBJ41_04975.
- Benzoyl phosphate <=> Benzoate. Benzoyl phosphate + H2O <=> Benzoate + Orthophosphate (R01421, EC 3.6.1.7). Catalysed by acylphosphatase: BBJ41_27515.
- Pyridoxamine <=> Pyridoxal. Pyridoxamine + H2O + Oxygen <=> Pyridoxal + Ammonia + Hydrogen peroxide (R01710, EC 1.4.3.5). Catalysed by pyridoxamine 5'-phosphate oxidase: BBJ41_15965, BBJ41_30165.
- Pyridoxine <=> Pyridoxal. Pyridoxine + Oxygen <=> Pyridoxal + Hydrogen peroxide (R01711, EC 1.4.3.5). Catalysed by pyridoxamine 5'-phosphate oxidase: BBJ41_15965, BBJ41_30165.
- L-Homoserine <=> O-Phospho-L-homoserine. ATP + L-Homoserine <=> ADP + O-Phospho-L-homoserine (R01771, EC 2.7.1.39). Catalysed by homoserine kinase type II: BBJ41_32185.
- O-Phospho-L-homoserine <=> L-Threonine. O-Phospho-L-homoserine + H2O <=> L-Threonine + Orthophosphate (R01466, EC 4.2.3.1). Catalysed by threonine synthase: BBJ41_02725.
